AGORA2 Enterococcus faecium E2883: Pyrimidine catabolism
Organism: Enterococcus faecium E2883
7 reactions and 6 genes.

reaction | equation | compartment | EC | gene rule | PMID
DCMPDA: DCMP Deaminase | dCMP + H2O + H+ <-> dUMP + Ammonium | cytosol | 3.5.4.12 | OKK_RS10255 | -
DCYTD: Deoxycytidine Deaminase | Deoxycytidine + H2O + H+ -> Deoxyuridine + Ammonium | cytosol | 3.5.4.5 | OKK_RS17350 | -
DHORDnad: NAD dependent dihydoorotic acid dehydrogenase | (S)-dihydroorotate + NAD+ -> H+ + NADH + Orotate | cytosol | - | 1138922.3.1034_10.peg or 1138922.3.1035_11.peg | -
DUTPDP: DUTP Diphosphatase | dUTP + H2O -> dUMP + H+ + Diphosphate | cytosol | 3.6.1.-, 3.6.1.23, 3.6.1.9 | OKK_RS18315 | -
CYTD: Cytidine Deaminase | Cytidine + H2O + H+ -> Ammonium + Uridine | cytosol | 3.5.4.5 | OKK_RS17350 | -
PYNP2r: Pyrimidine-Nucleoside Phosphorylase (Uracil) | phosphate + Uridine <-> alpha-D-Ribose 1-phosphate + uracil | cytosol | 2.4.2.2, 2.4.2.3 | OKK_RS17360 | -
PYNP1r: pyrimidine nucleoside phosphorylase cytosine | cytosine + alpha-D-Ribose 1-phosphate <-> Cytidine + phosphate | cytosol | 2.4.2.2 | OKK_RS17360 | -